Porphyrin and chlorophyll metabolism in an organism or community that the file does not name
Subsystem of gapfilled_cpd15540_c0 (C-CoMP-STC/GEM-mit1002), a genome-scale metabolic model of an organism or community that the file does not name. It holds 18 reactions and 18 genes.
The model file names no subsystems; reactions are grouped by the subsystem or pathway that their identifiers have in BiGG, VMH, KEGG or MetaCyc, so a group may be only a fragment of its pathway.

1. Uroporphyrinogen I carboxy-lyase, EC 4.1.1.37
   4 H+ + UroporphyrinogenI -> 4 CO2 + CoproporphyrinogenI  (cytosol)
   Genes: 3675

2. ATP:cob(I)yrinic acid-a,c-diamide Cobeta-adenosyltransferase, EC 2.5.1.17
   ATP + H+ + Cob(I)yrinate diamide -> Triphosphate + Adenosyl cobyrinate diamide  (cytosol)
   Genes: 1579

3. 5-aminolevulinate hydro-lyase (adding 5-aminolevulinate and cyclizing; porphobilinogen-forming), EC 4.2.1.24
   2 5-Aminolevulinate -> 2 H2O + H+ + Porphobilinogen  (cytosol)
   Genes: 496

4. porphobilinogen:(4-[2-carboxyethyl]-3-[carboxymethyl]pyrrol-2-yl)methyltransferase (hydrolysing), EC 2.5.1.61, 4.3.1.8
   H2O + 4 Porphobilinogen -> 4 NH3 + Hydroxymethylbilane  (cytosol)
   Genes: 96

5. Hydroxymethylbilane hydro-lyase(cyclizing), EC 4.2.1.75
   Hydroxymethylbilane <-> H2O + UroporphyrinogenIII  (cytosol)
   Genes: 95

6. Uroporphyrinogen-III carboxy-lyase, EC 4.1.1.37
   4 H+ + UroporphyrinogenIII -> 4 CO2 + CoproporphyrinogenIII  (cytosol)
   Genes: 3675

7. coproporphyrinogen-III:S-adenosyl-L-methionine oxidoreductase(decarboxylating), EC 1.3.98.3, 1.3.99.22
   2 S-Adenosyl-L-methionine + CoproporphyrinogenIII -> 2 CO2 + 2 L-Methionine + ProtoporphyrinogenIX + 2 5'-Deoxyadenosine  (cytosol)
   Genes: 2239

8. Coproporphyrinogen:oxygen oxidoreductase(decarboxylating), EC 1.3.3.3
   O2 + 2 H+ + CoproporphyrinogenIII -> 2 H2O + 2 CO2 + ProtoporphyrinogenIX  (cytosol)
   Genes: 25

9. S-Adenosyl-L-methionine:uroporphyrin-III C-methyltransferase, EC 1.3.1.76
   NAD + Precorrin 2 <-> NADH + 2 H+ + Sirohydrochlorin  (cytosol)
   Genes: 645 or 682

10. S-Adenosyl-L-methionine:uroporphyrin-III C-methyltransferase, EC 4.99.1.4
   2 H+ + Siroheme <-> Sirohydrochlorin + Fe2+  (cytosol)
   Genes: 645 or 682

11. Fe(II):oxygen oxidoreductase, EC 1.16.3.1
   O2 + 4 H+ + 4 Fe2+ -> 2 H2O + 4 fe3  (cytosol)
   Genes: 2046 or 2048 or 2047

12. protoheme ferro-lyase (protoporphyrin-forming), EC 4.99.1.1
   Protoporphyrin + Fe2+ <-> Heme + 2 H+  (cytosol)
   Genes: 3662

13. protoheme IX farnesyltransferase, EC 2.5.1.-
   H2O + Heme + Farnesyldiphosphate -> PPi + H+ + hemeO  (cytosol)
   Genes: 3906 or 3804

14. (S)-4-Amino-5-oxopentanoate 4,5-aminomutase, EC 5.4.3.8
   5-Aminolevulinate <-> L-Glutamate1-semialdehyde  (cytosol)
   Genes: 405

15. L-glutamate-semialdehyde: NADP+ oxidoreductase(L-glutamyl-tRNA(Glu)-forming), EC 1.2.1.70
   NADPH + H+ + L-Glutamyl-tRNA-Glu <-> NADP + L-Glutamate1-semialdehyde + tRNA-Glu  (cytosol)
   Genes: 1451

16. L-Glutamate:tRNA(Glu) ligase (AMP-forming), EC 6.1.1.17, 6.1.1.24
   ATP + L-Glutamate + tRNA-Glu -> PPi + AMP + H+ + L-Glutamyl-tRNA-Glu  (cytosol)
   Genes: 1354

17. ATP:cobinamide Cobeta-adenosyltransferase, EC 2.5.1.17
   ATP + H+ + Cobinamide -> Triphosphate + Adenosyl cobinamide  (cytosol)
   Genes: 1579

18. ATP:cob(I)alamin Co-beta-adenosyltransferase, EC 2.5.1.17
   ATP + Cbl -> Calomide + Triphosphate  (cytosol)
   Genes: 1579

Genes: 3675, 96, 95, 1579, 1354, 3906, 3804, 496, 645, 682, 405, 2239, 25, 2046, 2048, 2047, 1451, 3662